TCA cycle in an organism or community that the file does not name
Subsystem of new_model_v2 (LewisLabUCSD/celegans_reconciliation), a genome-scale metabolic model of an organism or community that the file does not name. It holds 14 reactions and 23 genes.

1. Fumarate hydratase, EC 4.2.1.2
   (S)-malate ⇌ H2O + Fumarate  (mitochondrion)
   Genes: H14A12.2
   Note: proteins: MONOMER909-2779

2. Fumarate hydratase, EC 4.2.1.2
   (S)-malate ⇌ H2O + Fumarate  (cytosol)
   Genes: H14A12.2
   Note: proteins: MONOMER909-2779

3. Succinate--CoA ligase (GDP-forming), EC 6.2.1.4
   GTP + CoA + Succinate ⇌ Phosphate + GDP + Succinyl-CoA  (mitochondrion)
   Genes: C05G5.4 and C50F7.4
   Note: proteins: MONOMER909-4752, MONOMER909-4751

4. Succinate--CoA ligase (ADP-forming), EC 6.2.1.5
   ATP + CoA + Succinate ⇌ Phosphate + H+ + ADP + Succinyl-CoA  (mitochondrion)
   Genes: F47B10.1 and F23H11.3
   Note: proteins: MONOMER909-4754, F23H11.3

5. RXN909_8_m, EC 1.3.5.1
   Ubiquinone-9 + Succinate → ubiquinol-9 + Fumarate  (mitochondrion)
   Genes: F42A8.2 and F33A8.5 and T07C4.7 and C34B2.7 and C03G5.1
   Evidence: PMID 12853115, 12919672
   Note: proteins: F42A8.2, F33A8.5, T07C4.7, C34B2.7, C03G5.1

6. RXN909_9_m, EC 1.3.5.1
   Ubiquinone-8 + Succinate → ubiquinol-8 + Fumarate  (mitochondrion)
   Genes: F42A8.2 and F33A8.5 and T07C4.7 and C34B2.7 and C03G5.1
   Evidence: PMID 12853115, 12919672
   Note: proteins: F42A8.2, F33A8.5, T07C4.7, C34B2.7, C03G5.1

7. Pyruvate carboxylase, EC 6.4.1.1
   Bicarbonate + ATP + Pyruvate → Oxaloacetate + Phosphate + 2 H+ + ADP  (mitochondrion)
   Genes: D2023.2
   Note: proteins: D2023.2

8. Isocitrate dehydrogenase (NADP+), EC 1.1.1.42
   NADP+ + Isocitrate → 2-Oxoglutarate + CO2 + NADPH  (mitochondrion)
   Genes: C34F6.8
   Note: proteins: C34F6.8

9. 2-oxoglutarate dehydrogenase complex, EC 1.2.1.52, 1.2.4.2, 1.8.1.4
   2-Oxoglutarate + CoA + NAD+ → CO2 + NADH + Succinyl-CoA  (mitochondrion)
   Genes: ZK836.2 and LLC1.3 and W02F12.5 and T22B11.5
   Note: proteins: ZK836.2, LLC1.3, W02F12.5, T22B11.5

10. Isocitrate dehydrogenase (NADP+), EC 1.1.1.42
   NADP+ + Isocitrate → 2-Oxoglutarate + CO2 + NADPH  (cytosol)
   Genes: F59B8.2
   Evidence: PMID 19442682, 19293945, 18383023
   Note: proteins: F59B8.2

11. ATP-citrate (pro-S-)-lyase, EC 2.3.3.8
   Citrate + ATP + CoA → Oxaloacetate + Phosphate + H+ + ADP + Acetyl-CoA  (cytosol)
   Genes: (C05G5.4) or (D1005.1) or (D1005.1) or (B0365.1)
   Evidence: PMID 18383023
   Note: proteins: C05G5.4, D1005.1, B0365.1

12. Isocitrate dehydrogenase (NAD+), EC 1.1.1.41
   NAD+ + Isocitrate → 2-Oxoglutarate + CO2 + NADH  (mitochondrion)
   Genes: (C30F12.7) or (F43G9.1) or (F35G12.2) or (C37E2.1)
   Note: proteins: C30F12.7, F43G9.1, F35G12.2, C37E2.1

13. Isocitrate dehydrogenase (NAD+), EC 1.1.1.41
   NAD+ + Isocitrate → 2-Oxoglutarate + CO2 + NADH  (nucleus)
   Genes: F43G9.1
   Note: proteins: F43G9.1

14. Isocitrate dehydrogenase (NAD+), EC 1.1.1.41
   NAD+ + Isocitrate → 2-Oxoglutarate + CO2 + NADH  (cytosol)
   Genes: F43G9.1
   Note: proteins: F43G9.1

Genes: H14A12.2, C05G5.4, C50F7.4, F42A8.2, F33A8.5, T07C4.7, C34B2.7, C03G5.1, F47B10.1, F23H11.3, ZK836.2, LLC1.3, W02F12.5, T22B11.5, D2023.2, C34F6.8, F59B8.2, D1005.1, B0365.1, C30F12.7, F43G9.1, F35G12.2, C37E2.1